Cardiolipin Biosynthesis CL(18:0/22:5(7Z,10Z,13Z,16Z,19Z)/16:1(9Z)/22:5(7Z,10Z,13Z,16Z,19Z)) (SMP0093805, PW094826)

Organism: Rattus norvegicus
Category: Metabolic

Summary:
Cardiolipin (CL) is an important component of the inner mitochondrial membrane where it constitutes about 20% of the total lipid composition. It is essential for the optimal function of numerous enzymes that are involved in mitochondrial energy metabolism (Wikipedia). Cardiolipin biosynthesis occurs mainly in the mitochondria, but there also exists an alternative synthesis route for CDP-diacylglycerol that takes place in the endoplasmic reticulum. This second route may supplement this pathway. All membrane-localized enzymes are coloured dark green in the image. First, dihydroxyacetone phosphate (or glycerone phosphate) from glycolysis is used by the cytosolic enzyme glycerol-3-phosphate dehydrogenase [NAD(+)] to synthesize sn-glycerol 3-phosphate. Second, the mitochondrial outer membrane enzyme glycerol-3-phosphate acyltransferase esterifies an acyl-group to the sn-1 position of sn-glycerol 3-phosphate to form 1-acyl-sn-glycerol 3-phosphate (lysophosphatidic acid or LPA). Third, the enzyme 1-acyl-sn-glycerol-3-phosphate acyltransferase converts LPA into phosphatidic acid (PA or 1,2-diacyl-sn-glycerol 3-phosphate) by esterifying an acyl-group to the sn-2 position of the glycerol backbone. PA is then transferred to the inner mitochondrial membrane to continue cardiolipin synthesis. Fourth, magnesium-dependent phosphatidate cytidylyltransferase catalyzes the conversion of PA into CDP-diacylglycerol. Fifth, CDP-diacylglycerol--glycerol-3-phosphate 3-phosphatidyltransferase synthesizes phosphatidylglycerophosphate (PGP). Sixth, phosphatidylglycerophosphatase and protein-tyrosine phosphatase dephosphorylates PGP to form phosphatidylglycerol (PG). Last, cardiolipin synthase catalyzes the synthesis of cardiolipin by transferring a phosphatidyl group from a second CDP-diacylglycerol to PG. It requires a divalent metal cation cofactor.

Reactions and transport:
1. NADH + Dihydroxyacetone phosphate + Hydrogen Ion => NAD + Glycerol 3-phosphate; enzyme: Glycerol-3-phosphate dehydrogenase [NAD(+)], cytoplasmic (Gpd1l)
2. Stearoyl-CoA + Glycerol 3-phosphate => Coenzyme A + LPA(18:0/0:0); enzyme: Glycerol-3-phosphate acyltransferase 2, mitochondrial (Gpat2)
3. Clupanodonoyl-CoA + LPA(18:0/0:0) => Coenzyme A + PA(18:0/22:5(7Z,10Z,13Z,16Z,19Z)); enzyme: 1-acylglycerol-3-phosphate O-acyltransferase 1
4. Transport: PA(18:0/22:5(7Z,10Z,13Z,16Z,19Z)) [Mitochondrial Outer Membrane] => PA(18:0/22:5(7Z,10Z,13Z,16Z,19Z)) [Mitochondrial Inner Membrane]
5. PA(18:0/22:5(7Z,10Z,13Z,16Z,19Z)) + Cytidine triphosphate => CDP-DG(18:0/22:5(7Z,10Z,13Z,16Z,19Z)) + Pyrophosphate; enzyme: Phosphatidate cytidylyltransferase (Cds2); EC 2.7.7.41
6. CDP-DG(18:0/22:5(7Z,10Z,13Z,16Z,19Z)) + Glycerol 3-phosphate => Cytidine monophosphate + PGP(18:0/22:5(7Z,10Z,13Z,16Z,19Z)); enzyme: CDP-diacylglycerol--glycerol-3-phosphate 3-phosphatidyltransferase (Pgs1); EC 2.7.8.5
7. Water + PGP(18:0/22:5(7Z,10Z,13Z,16Z,19Z)) => PG(18:0/22:5(7Z,10Z,13Z,16Z,19Z)) + Phosphate; enzyme: Phosphatidylglycerophosphatase and protein-tyrosine phosphatase 1 (Ptpmt1)
8. PG(18:0/22:5(7Z,10Z,13Z,16Z,19Z)) + CDP-DG(16:1(9Z)/22:5(7Z,10Z,13Z,16Z,19Z)) => Cytidine monophosphate + CL(18:0/22:5(7Z,10Z,13Z,16Z,19Z)/16:1(9Z)/22:5(7Z,10Z,13Z,16Z,19Z)); enzyme: Cardiolipin synthase (CMP-forming) (Crls1)

Linked pathways:
Glycolysis via Dihydroxyacetone phosphate

Proteins:
Phosphatidate cytidylyltransferase (Cds2, G3V8W2); Phosphatidylglycerophosphatase and protein-tyrosine phosphatase 1 (Ptpmt1, G3V7B6); CDP-diacylglycerol--glycerol-3-phosphate 3-phosphatidyltransferase (Pgs1, D4A5W8); Cardiolipin synthase (CMP-forming) (Crls1, Q5U2V5); Glycerol-3-phosphate dehydrogenase [NAD(+)] (Gpd1l, D3ZAP9); Glycerol-3-phosphate acyltransferase 2, mitochondrial (Gpat2, D3ZI76); 1-acylglycerol-3-phosphate O-acyltransferase 1

Metabolites:
CDP-DG(16:1(9Z)/22:5(7Z,10Z,13Z,16Z,19Z)); CDP-DG(18:0/22:5(7Z,10Z,13Z,16Z,19Z)); CL(18:0/22:5(7Z,10Z,13Z,16Z,19Z)/16:1(9Z)/22:5(7Z,10Z,13Z,16Z,19Z)); Clupanodonoyl-CoA; Coenzyme A; Cytidine monophosphate; Cytidine triphosphate; Dihydroxyacetone phosphate; Glycerol 3-phosphate; Hydrogen Ion; LPA(18:0/0:0); NAD; NADH; PA(18:0/22:5(7Z,10Z,13Z,16Z,19Z)); PG(18:0/22:5(7Z,10Z,13Z,16Z,19Z)); PGP(18:0/22:5(7Z,10Z,13Z,16Z,19Z)); Phosphate; Pyrophosphate; Stearoyl-CoA; Water